modelPP_Amylase (edkerk/pcSecYeastSpecies): Reactions with no subsystem (part 54 of 129)
Organism: Komagataella phaffii GS115
18092 reactions and 849 genes.

8958. PAS chr4 0403 GPImisfoldII (PAS_chr4_0403_ERAD5B)
   PAS_chr4_0403_misf_G3 -> PAS_chr4_0403_misf_G4  (endoplasmic reticulum)

8959. PAS chr4 0403 sec Ubc6p Ubc7p Hrd1p Hrd3p Der1p complex (PAS_chr4_0403_ERADM_sec_Ubc6p_Ubc7p_Hrd1p_Hrd3p_Der1p_complex)
   PAS_chr4_0403_misf_G4 -> PAS_chr4_0403_misf_G5  (endoplasmic reticulum)

8960. PAS_chr4_0403_ERADM2_sec_Ubc6p_Ubc7p_Doa10p_complex
   PAS_chr4_0403_misf_G4 -> PAS_chr4_0403_misf_G5  (endoplasmic reticulum)

8961. PAS_chr4_0403_cycle_accumulation
   PAS_chr4_0403_misf -> PAS_chr4_0403_misf2  (endoplasmic reticulum)

8962. PAS chr4 0403 cycle accumulation sec acc kar2p complex (PAS_chr4_0403_cycle_accumulation_sec_acc_Kar2p_complex)
   50 ATP + 50 H2O + PAS_chr4_0403_misf2 -> 50 ADP + 50 Phosphate + 50 H+ + PAS_chr4_0403_misfolding_acc  (endoplasmic reticulum)

8963. PAS chr4 0403 ERAD sec Dsk2p Rad23p Uba1p complex (PAS_chr4_0403_ERAD7C_sec_Dsk2p_Rad23p_Uba1p_complex)
   PAS_chr4_0403_misf_G6 -> PAS_chr4_0403_misfolding  (cytoplasm)

8964. PAS_chr4_0403_degradation_misfolding_c
   PAS_chr4_0403_misfolding -> PAS_chr4_0403_subunit  (cytoplasm)

8965. r_PAS_chr4_0403_subunit_degradation
   230 H2O + 230 ATP + PAS_chr4_0403_subunit -> 230 H+ + 230 Phosphate + 15 L-Glutamine + 8 L-Glutamate + 230 ADP + 2 L-Methionine + 16 L-Serine + 6 L-Alanine + 7 L-Aspartate + 4 Glycine + 7 L-Asparagine + 6 L-Arginine + 5 L-Tryptophan + 10 L-Phenylalanine + 18 L-Lysine + 10 L-Tyrosine + 9 L-Threonine + 20 L-Leucine + L-Histidine + 12 L-Valine + 9 L-Proline + 13 L-Isoleucine  (cytoplasm)

8966. PAS_chr4_0403_COPII_TransM_ERGL1B_sec_Sec12p_Sar1p_Sec23p_Sec24p_Bet1p_Bos1p_complex Pre budding complex forming for soluble proteins (PAS_chr4_0403_COPII_TransM_ERGL1B_sec_Sec12p_Sar1p_Sec23p_Sec24p_Bet1p_Bos1p_complex)
   H2O + GTP + PAS_chr4_0403 -> Phosphate + H+ + GDP + PAS_chr4_0403_COP_coated  (endoplasmic reticulum)

8967. PAS_chr4_0403_COPII_TransM_ERGL1B_sec_Sec12p_Sar1p_Shl23p_Lst1p_Bet1p_Bos1p_complex Pre budding complex forming for soluble proteins (PAS_chr4_0403_COPII_TransM_ERGL1B_sec_Sec12p_Sar1p_Shl23p_Lst1p_Bet1p_Bos1p_complex)
   H2O + GTP + PAS_chr4_0403 -> Phosphate + H+ + GDP + PAS_chr4_0403_COP_coated  (endoplasmic reticulum)

8968. PAS_chr4_0403 Mature (PAS_chr4_0403_Mature)
   PAS_chr4_0403 -> PAS_chr4_0403_mature  (Golgi)

8969. PAS_chr4_0606_degradation_misfolding_c
   PAS_chr4_0606_misfolding -> PAS_chr4_0606_subunit  (cytoplasm)

8970. r_PAS_chr4_0606_subunit_degradation
   1322 H2O + 1322 ATP + PAS_chr4_0606_subunit -> 1322 H+ + 1322 Phosphate + 34 L-Glutamine + 142 L-Glutamate + 1322 ADP + 6 L-Methionine + 112 L-Serine + 55 L-Alanine + 90 L-Aspartate + 40 Glycine + 44 L-Asparagine + 17 L-Arginine + 2 L-Tryptophan + 22 L-Phenylalanine + 79 L-Lysine + 17 L-Tyrosine + 91 L-Threonine + 6 L-Cysteine + 74 L-Leucine + 20 L-Histidine + 71 L-Valine + 31 L-Proline + 65 L-Isoleucine  (cytoplasm)

8971. PAS chr4 0606 OG M1 GLOG Golgi O linked manosylation I sec KTR complex (PAS_chr4_0606_GLOG_Golgi_O_linked_manosylation_I_sec_KTR_complex)
   2 GDP-D-mannose + PAS_chr4_0606_OG_M1 -> 2 GDP + PAS_chr4_0606_OG_M1_GOG_G1  (Golgi)

8972. PAS_chr4_0606_OG_M1_GOG_G1 Mature (PAS_chr4_0606_Mature)
   PAS_chr4_0606_OG_M1_GOG_G1 -> PAS_chr4_0606_OG_M1_GOG_G1_mature  (Golgi)

8973. PAS chr4 0775 ERAD misfold sec Kar2p complex (PAS_chr4_0775_misfold_ERAD_sec_Kar2p_complex)
   5 ATP + 5 H2O + PAS_chr4_0775 -> 5 ADP + 5 Phosphate + 5 H+ + PAS_chr4_0775_misf  (endoplasmic reticulum)

8974. PAS_chr4_0775_ERAD2B
   PAS_chr4_0775_misf -> PAS_chr4_0775_misf_G1  (endoplasmic reticulum)

8975. PAS_chr4_0775_ER no real function3 (PAS_chr4_0775_ERAD3B)
   PAS_chr4_0775_misf_G1 -> PAS_chr4_0775_misf_G2  (endoplasmic reticulum)

8976. PAS_chr4_0775_ER no real function4 (PAS_chr4_0775_ERAD4B)
   PAS_chr4_0775_misf_G2 -> PAS_chr4_0775_misf_G3  (endoplasmic reticulum)

8977. PAS chr4 0775 GPImisfoldII (PAS_chr4_0775_ERAD5B)
   PAS_chr4_0775_misf_G3 -> PAS_chr4_0775_misf_G4  (endoplasmic reticulum)

8978. PAS chr4 0775 sec Ubc6p Ubc7p Hrd1p Hrd3p Der1p complex (PAS_chr4_0775_ERADM_sec_Ubc6p_Ubc7p_Hrd1p_Hrd3p_Der1p_complex)
   PAS_chr4_0775_misf_G4 -> PAS_chr4_0775_misf_G5  (endoplasmic reticulum)

8979. PAS_chr4_0775_ERADM2_sec_Ubc6p_Ubc7p_Doa10p_complex
   PAS_chr4_0775_misf_G4 -> PAS_chr4_0775_misf_G5  (endoplasmic reticulum)

8980. PAS_chr4_0775_cycle_accumulation
   PAS_chr4_0775_misf -> PAS_chr4_0775_misf2  (endoplasmic reticulum)

8981. PAS chr4 0775 cycle accumulation sec acc kar2p complex (PAS_chr4_0775_cycle_accumulation_sec_acc_Kar2p_complex)
   50 ATP + 50 H2O + PAS_chr4_0775_misf2 -> 50 ADP + 50 Phosphate + 50 H+ + PAS_chr4_0775_misfolding_acc  (endoplasmic reticulum)

8982. PAS chr4 0775 ERAD sec Dsk2p Rad23p Uba1p complex (PAS_chr4_0775_ERAD7C_sec_Dsk2p_Rad23p_Uba1p_complex)
   PAS_chr4_0775_misf_G6 -> PAS_chr4_0775_misfolding  (cytoplasm)

8983. PAS_chr4_0775_degradation_misfolding_c
   PAS_chr4_0775_misfolding -> PAS_chr4_0775_subunit  (cytoplasm)

8984. r_PAS_chr4_0775_subunit_degradation
   247 H2O + 247 ATP + PAS_chr4_0775_subunit -> 247 H+ + 247 Phosphate + 6 L-Glutamine + 7 L-Glutamate + 247 ADP + 3 L-Methionine + 14 L-Serine + 11 L-Alanine + 4 L-Aspartate + 7 Glycine + 7 L-Asparagine + 7 L-Arginine + 4 L-Tryptophan + 17 L-Phenylalanine + 12 L-Lysine + 18 L-Tyrosine + 10 L-Threonine + 23 L-Leucine + L-Histidine + 19 L-Valine + 4 L-Proline + 17 L-Isoleucine  (cytoplasm)

8985. PAS_chr4_0775_COPII_TransM_ERGL1B_sec_Sec12p_Sar1p_Sec23p_Sec24p_Bet1p_Bos1p_complex Pre budding complex forming for soluble proteins (PAS_chr4_0775_COPII_TransM_ERGL1B_sec_Sec12p_Sar1p_Sec23p_Sec24p_Bet1p_Bos1p_complex)
   H2O + GTP + PAS_chr4_0775 -> Phosphate + H+ + GDP + PAS_chr4_0775_COP_coated  (endoplasmic reticulum)

8986. PAS_chr4_0775_COPII_TransM_ERGL1B_sec_Sec12p_Sar1p_Shl23p_Lst1p_Bet1p_Bos1p_complex Pre budding complex forming for soluble proteins (PAS_chr4_0775_COPII_TransM_ERGL1B_sec_Sec12p_Sar1p_Shl23p_Lst1p_Bet1p_Bos1p_complex)
   H2O + GTP + PAS_chr4_0775 -> Phosphate + H+ + GDP + PAS_chr4_0775_COP_coated  (endoplasmic reticulum)

8987. PAS_chr4_0775 Mature (PAS_chr4_0775_Mature)
   PAS_chr4_0775 -> PAS_chr4_0775_mature  (Golgi)

8988. PAS_chr4_0844_DSB_PDI_BIP_NEFS_complex Formation of folding complex with Kar2ATP and disulfide bond formation (PAS_chr4_0844_DSB_sec_BIP_NEFS_complex)
   11.775 ATP + 11.775 H2O + PAS_chr4_0844 -> 11.775 ADP + 11.775 Phosphate + 11.775 H+ + PAS_chr4_0844_Kar2ATPcplx  (endoplasmic reticulum)

8989. PAS chr4 0844 DSB ERAD sec Dsk2p Rad23p Uba1p complex (PAS_chr4_0844_ERAD7C_sec_Dsk2p_Rad23p_Uba1p_complex)
   PAS_chr4_0844_DSB_misf_G6 -> PAS_chr4_0844_misfolding  (cytoplasm)

8990. PAS_chr4_0844_degradation_misfolding_c
   PAS_chr4_0844_misfolding -> PAS_chr4_0844_subunit  (cytoplasm)

8991. r_PAS_chr4_0844_subunit_degradation
   583 H2O + 583 ATP + PAS_chr4_0844_subunit -> 583 H+ + 583 Phosphate + 17 L-Glutamine + 55 L-Glutamate + 583 ADP + 4 L-Methionine + 25 L-Serine + 41 L-Alanine + 34 L-Aspartate + 20 Glycine + 16 L-Asparagine + 7 L-Arginine + 3 L-Tryptophan + 18 L-Phenylalanine + 37 L-Lysine + 16 L-Tyrosine + 17 L-Threonine + 6 L-Cysteine + 36 L-Leucine + 13 L-Histidine + 35 L-Valine + 24 L-Proline + 26 L-Isoleucine  (cytoplasm)

8992. PAS_chr4_0844_DSB Mature (PAS_chr4_0844_Mature)
   PAS_chr4_0844_DSB -> PAS_chr4_0844_DSB_mature  (Golgi)

8993. PAS_chr4_0844_DSB_mature_GLER3_final demand (PAS_chr4_0844_GLER3_Final_demand)
   PAS_chr4_0844_mature -> PAS_chr4_0844_folding  (endoplasmic reticulum)

8994. sec_Pdi1p_complex_formation
   PAS_chr4_0844_folding -> sec_Pdi1p_complex  (endoplasmic reticulum)

8995. r_AT250_GQ_6800866_subunit_degradation
   218 H2O + 218 ATP + AT250_GQ_6800866_subunit -> 218 H+ + 218 Phosphate + 10 L-Glutamine + 6 L-Glutamate + 218 ADP + 8 L-Methionine + 9 L-Serine + 7 L-Alanine + 10 L-Aspartate + 5 Glycine + 11 L-Asparagine + 11 L-Arginine + 2 L-Tryptophan + 11 L-Phenylalanine + 10 L-Lysine + 11 L-Tyrosine + 8 L-Threonine + 2 L-Cysteine + 16 L-Leucine + 2 L-Histidine + 7 L-Valine + 8 L-Proline + 15 L-Isoleucine  (cytoplasm)

8996. r_AT250_GQ_6801396_subunit_degradation
   741 H2O + 741 ATP + AT250_GQ_6801396_subunit -> 741 H+ + 741 Phosphate + 30 L-Glutamine + 39 L-Glutamate + 741 ADP + 7 L-Methionine + 62 L-Serine + 26 L-Alanine + 31 L-Aspartate + 34 Glycine + 24 L-Asparagine + 18 L-Arginine + 6 L-Tryptophan + 26 L-Phenylalanine + 38 L-Lysine + 21 L-Tyrosine + 32 L-Threonine + 13 L-Cysteine + 54 L-Leucine + 16 L-Histidine + 36 L-Valine + 26 L-Proline + 32 L-Isoleucine  (cytoplasm)

8997. r_AT250_GQ_6804378_subunit_degradation
   3315 H2O + 3315 ATP + AT250_GQ_6804378_subunit -> 3315 H+ + 3315 Phosphate + 253 L-Glutamine + 149 L-Glutamate + 3315 ADP + 30 L-Methionine + 274 L-Serine + 179 L-Alanine + 135 L-Aspartate + 112 Glycine + 182 L-Asparagine + 85 L-Arginine + 22 L-Tryptophan + 67 L-Phenylalanine + 115 L-Lysine + 65 L-Tyrosine + 157 L-Threonine + 2 L-Cysteine + 148 L-Leucine + 76 L-Histidine + 150 L-Valine + 259 L-Proline + 91 L-Isoleucine  (cytoplasm)

8998. r_AT250_GQ_6805290_SP_degradation
   27 H2O + 27 ATP + AT250_GQ_6805290_sp -> 27 H+ + 27 Phosphate + L-Glutamine + 27 ADP + L-Methionine + Glycine + L-Tryptophan + L-Phenylalanine + L-Lysine + 3 L-Tyrosine + L-Cysteine + 5 L-Leucine + 2 L-Valine + 4 L-Isoleucine  (cytoplasm)

8999. r_PAS_FragB_0071_SP_degradation
   27 H2O + 27 ATP + PAS_FragB_0071_sp -> 27 H+ + 27 Phosphate + L-Glutamine + 2 L-Glutamate + 27 ADP + L-Methionine + L-Serine + L-Alanine + Glycine + L-Arginine + 2 L-Lysine + L-Threonine + L-Cysteine + 4 L-Leucine + 2 L-Histidine + 3 L-Isoleucine  (cytoplasm)

9000. r_PAS_chr1-1_0011_SP_degradation
   26 H2O + 26 ATP + PAS_chr1-1_0011_sp -> 26 H+ + 26 Phosphate + 26 ADP + L-Methionine + L-Serine + 5 L-Alanine + 2 L-Arginine + L-Threonine + 2 L-Cysteine + L-Leucine + L-Histidine + 2 L-Valine + 4 L-Isoleucine  (cytoplasm)

9001. r_PAS_chr1-1_0023_SP_degradation
   27 H2O + 27 ATP + PAS_chr1-1_0023_sp -> 27 H+ + 27 Phosphate + L-Glutamine + 2 L-Glutamate + 27 ADP + L-Methionine + 3 L-Serine + L-Aspartate + Glycine + 2 L-Phenylalanine + 3 L-Lysine + L-Threonine + L-Leucine + 3 L-Valine + L-Proline + L-Isoleucine  (cytoplasm)

9002. r_PAS_chr1-1_0035_SP_degradation
   27 H2O + 27 ATP + PAS_chr1-1_0035_sp -> 27 H+ + 27 Phosphate + 2 L-Glutamine + 2 L-Glutamate + 27 ADP + L-Methionine + 2 L-Serine + L-Alanine + L-Aspartate + Glycine + L-Asparagine + L-Phenylalanine + L-Threonine + 3 L-Leucine + 3 L-Valine + L-Proline + L-Isoleucine  (cytoplasm)

9003. r_PAS_chr1-1_0123_SP_degradation
   27 H2O + 27 ATP + PAS_chr1-1_0123_sp -> 27 H+ + 27 Phosphate + 4 L-Glutamine + 27 ADP + L-Methionine + L-Serine + L-Aspartate + Glycine + 3 L-Asparagine + L-Tryptophan + 2 L-Lysine + 3 L-Leucine + 2 L-Histidine + 2 L-Valine  (cytoplasm)

9004. r_PAS_chr1-1_0237_SP_degradation
   26 H2O + 26 ATP + PAS_chr1-1_0237_sp -> 26 H+ + 26 Phosphate + L-Glutamine + 26 ADP + L-Methionine + 3 L-Serine + 2 L-Alanine + L-Arginine + L-Lysine + L-Threonine + L-Cysteine + 3 L-Leucine + 4 L-Valine + 2 L-Isoleucine  (cytoplasm)

9005. r_PAS_chr1-1_0437_SP_degradation
   27 H2O + 27 ATP + PAS_chr1-1_0437_sp -> 27 H+ + 27 Phosphate + 2 L-Glutamine + L-Glutamate + 27 ADP + L-Methionine + L-Serine + 2 L-Alanine + L-Aspartate + L-Asparagine + 2 L-Arginine + 3 L-Lysine + L-Tyrosine + 2 L-Threonine + 2 L-Leucine + L-Histidine + L-Isoleucine  (cytoplasm)

9006. r_PAS_chr1-3_0202_SP_degradation
   27 H2O + 27 ATP + PAS_chr1-3_0202_sp -> 27 H+ + 27 Phosphate + L-Glutamate + 27 ADP + L-Methionine + 2 L-Serine + L-Aspartate + L-Arginine + 3 L-Phenylalanine + L-Lysine + L-Threonine + 3 L-Leucine + 3 L-Valine + 3 L-Proline + L-Isoleucine  (cytoplasm)

9007. r_PAS_chr1-3_0236_SP_degradation
   27 H2O + 27 ATP + PAS_chr1-3_0236_sp -> 27 H+ + 27 Phosphate + L-Glutamate + 27 ADP + L-Methionine + L-Serine + L-Alanine + 2 L-Aspartate + Glycine + L-Asparagine + 3 L-Arginine + L-Tryptophan + L-Lysine + L-Tyrosine + L-Threonine + 2 L-Leucine + 2 L-Valine + L-Proline + L-Isoleucine  (cytoplasm)

9008. r_PAS_chr1-4_0037_SP_degradation
   27 H2O + 27 ATP + PAS_chr1-4_0037_sp -> 27 H+ + 27 Phosphate + L-Glutamine + 27 ADP + L-Methionine + L-Serine + L-Alanine + 2 Glycine + 3 L-Arginine + 2 L-Phenylalanine + L-Threonine + 6 L-Leucine + L-Histidine + L-Valine + L-Isoleucine  (cytoplasm)

9009. r_PAS_chr1-4_0091_subunit_degradation
   282 H2O + 282 ATP + PAS_chr1-4_0091_subunit -> 282 H+ + 282 Phosphate + 8 L-Glutamine + 16 L-Glutamate + 282 ADP + 7 L-Methionine + 13 L-Serine + 7 L-Alanine + 18 L-Aspartate + 12 Glycine + 7 L-Asparagine + 12 L-Arginine + 2 L-Tryptophan + 5 L-Phenylalanine + 30 L-Lysine + 7 L-Tyrosine + 8 L-Threonine + 3 L-Cysteine + 26 L-Leucine + 4 L-Histidine + 14 L-Valine + 7 L-Proline + 12 L-Isoleucine  (cytoplasm)

9010. r_PAS_chr1-4_0629_SP_degradation
   27 H2O + 27 ATP + PAS_chr1-4_0629_sp -> 27 H+ + 27 Phosphate + 2 L-Glutamate + 27 ADP + L-Methionine + L-Serine + 2 L-Alanine + L-Aspartate + Glycine + 2 L-Arginine + L-Tryptophan + 2 L-Phenylalanine + 2 L-Leucine + 2 L-Valine + 2 L-Proline + 2 L-Isoleucine  (cytoplasm)

9011. r_PAS_chr2-1_0039_subunit_degradation
   1190 H2O + 1190 ATP + PAS_chr2-1_0039_subunit -> 1190 H+ + 1190 Phosphate + 41 L-Glutamine + 69 L-Glutamate + 1190 ADP + 21 L-Methionine + 86 L-Serine + 28 L-Alanine + 57 L-Aspartate + 27 Glycine + 79 L-Asparagine + 26 L-Arginine + 6 L-Tryptophan + 58 L-Phenylalanine + 74 L-Lysine + 31 L-Tyrosine + 41 L-Threonine + 9 L-Cysteine + 116 L-Leucine + 15 L-Histidine + 49 L-Valine + 14 L-Proline + 70 L-Isoleucine  (cytoplasm)

9012. r_PAS_chr2-1_0417_SP_degradation
   24 H2O + 24 ATP + PAS_chr2-1_0417_sp -> 24 H+ + 24 Phosphate + L-Glutamine + 24 ADP + L-Methionine + 2 L-Serine + Glycine + L-Asparagine + L-Arginine + 2 L-Tryptophan + 3 L-Phenylalanine + L-Cysteine + 3 L-Leucine + 2 L-Valine + L-Isoleucine  (cytoplasm)

9013. r_PAS_chr2-1_0433_SP_degradation
   27 H2O + 27 ATP + PAS_chr2-1_0433_sp -> 27 H+ + 27 Phosphate + L-Glutamine + 4 L-Glutamate + 27 ADP + 2 L-Methionine + L-Serine + L-Alanine + L-Aspartate + L-Phenylalanine + L-Lysine + L-Threonine + L-Leucine + L-Valine + 3 L-Proline + 3 L-Isoleucine  (cytoplasm)

9014. r_PAS_chr2-1_0546_SP_degradation
   27 H2O + 27 ATP + PAS_chr2-1_0546_sp -> 27 H+ + 27 Phosphate + 2 L-Glutamine + 2 L-Glutamate + 27 ADP + L-Methionine + 2 L-Alanine + L-Asparagine + L-Arginine + L-Tryptophan + L-Threonine + 2 L-Leucine + 4 L-Valine + 2 L-Proline + 2 L-Isoleucine  (cytoplasm)

9015. r_PAS_chr2-1_0564_SP_degradation
   48 H2O + 48 ATP + PAS_chr2-1_0564_sp -> 48 H+ + 48 Phosphate + 2 L-Glutamine + 48 ADP + 2 L-Methionine + L-Serine + 3 L-Alanine + L-Aspartate + Glycine + 2 L-Asparagine + L-Arginine + 2 L-Phenylalanine + 3 L-Lysine + 2 L-Threonine + L-Cysteine + 9 L-Leucine + L-Histidine + 2 L-Valine + 3 L-Proline + L-Isoleucine  (cytoplasm)

9016. r_PAS_chr2-1_0589_SP_degradation
   27 H2O + 27 ATP + PAS_chr2-1_0589_sp -> 27 H+ + 27 Phosphate + L-Glutamate + 27 ADP + L-Methionine + 2 L-Serine + 2 L-Alanine + L-Aspartate + Glycine + 2 L-Asparagine + L-Arginine + L-Lysine + L-Tyrosine + 2 L-Threonine + 2 L-Leucine + 2 L-Valine + L-Proline + L-Isoleucine  (cytoplasm)

9017. r_PAS_chr2-1_0633_SP_degradation
   19 H2O + 19 ATP + PAS_chr2-1_0633_sp -> 19 H+ + 19 Phosphate + 19 ADP + L-Methionine + 2 L-Serine + L-Alanine + 2 L-Phenylalanine + L-Lysine + L-Tyrosine + L-Cysteine + 3 L-Leucine + L-Valine + 2 L-Isoleucine  (cytoplasm)

9018. r_PAS_chr2-1_0636_SP_degradation
   27 H2O + 27 ATP + PAS_chr2-1_0636_sp -> 27 H+ + 27 Phosphate + L-Glutamate + 27 ADP + L-Methionine + 3 L-Serine + 3 L-Alanine + L-Asparagine + 2 L-Phenylalanine + 4 L-Leucine + 3 L-Valine + 3 L-Isoleucine  (cytoplasm)

9019. r_PAS_chr2-1_0699_SP_degradation
   27 H2O + 27 ATP + PAS_chr2-1_0699_sp -> 27 H+ + 27 Phosphate + 2 L-Glutamine + 2 L-Glutamate + 27 ADP + L-Methionine + 5 L-Serine + L-Alanine + L-Aspartate + Glycine + L-Asparagine + L-Lysine + 2 L-Leucine + L-Histidine + L-Valine + 2 L-Proline  (cytoplasm)

9020. r_PAS_chr2-1_0772_SP_degradation
   29 H2O + 29 ATP + PAS_chr2-1_0772_sp -> 29 H+ + 29 Phosphate + 29 ADP + L-Methionine + 2 L-Serine + 2 L-Alanine + L-Aspartate + 2 Glycine + L-Arginine + 4 L-Phenylalanine + L-Lysine + L-Threonine + L-Cysteine + 4 L-Leucine + L-Histidine + L-Proline + L-Isoleucine  (cytoplasm)

9021. r_PAS_chr2-2_0114_SP_degradation
   26 H2O + 26 ATP + PAS_chr2-2_0114_sp -> 26 H+ + 26 Phosphate + L-Glutamine + 26 ADP + L-Methionine + 2 L-Alanine + Glycine + L-Asparagine + L-Arginine + 2 L-Phenylalanine + L-Lysine + 2 L-Cysteine + 3 L-Leucine + L-Valine + 4 L-Isoleucine  (cytoplasm)

9022. r_PAS_chr2-2_0185_SP_degradation
   27 H2O + 27 ATP + PAS_chr2-2_0185_sp -> 27 H+ + 27 Phosphate + 2 L-Glutamine + 2 L-Glutamate + 27 ADP + L-Methionine + 3 L-Serine + 2 L-Aspartate + Glycine + 2 L-Arginine + L-Phenylalanine + L-Lysine + L-Tyrosine + 4 L-Leucine + L-Proline  (cytoplasm)

9023. r_PAS_chr2-2_0427_SP_degradation
   29 H2O + 29 ATP + PAS_chr2-2_0427_sp -> 29 H+ + 29 Phosphate + L-Glutamate + 29 ADP + 2 L-Methionine + L-Serine + 3 L-Alanine + L-Aspartate + L-Arginine + 3 L-Phenylalanine + L-Threonine + 6 L-Leucine + 2 L-Proline + 2 L-Isoleucine  (cytoplasm)

9024. r_PAS_chr2-2_0445_subunit_degradation
   439 H2O + 439 ATP + PAS_chr2-2_0445_subunit -> 439 H+ + 439 Phosphate + 17 L-Glutamine + 35 L-Glutamate + 439 ADP + 10 L-Methionine + 24 L-Serine + 30 L-Alanine + 24 L-Aspartate + 17 Glycine + 23 L-Asparagine + 13 L-Arginine + 15 L-Phenylalanine + 20 L-Lysine + 4 L-Tyrosine + 18 L-Threonine + 2 L-Cysteine + 24 L-Leucine + L-Histidine + 25 L-Valine + 18 L-Proline + 19 L-Isoleucine  (cytoplasm)

9025. r_PAS_chr3_0338_SP_degradation
   27 H2O + 27 ATP + PAS_chr3_0338_sp -> 27 H+ + 27 Phosphate + 27 ADP + L-Methionine + L-Serine + 3 L-Alanine + L-Asparagine + L-Arginine + 3 L-Phenylalanine + L-Lysine + 3 L-Threonine + 3 L-Leucine + L-Valine + 3 L-Isoleucine  (cytoplasm)

9026. r_PAS_chr3_0343_SP_degradation
   32 H2O + 32 ATP + PAS_chr3_0343_sp -> 32 H+ + 32 Phosphate + 32 ADP + 2 L-Methionine + 3 L-Serine + L-Alanine + L-Aspartate + L-Asparagine + L-Arginine + L-Phenylalanine + 2 L-Lysine + 7 L-Leucine + 3 L-Valine + L-Proline + 2 L-Isoleucine  (cytoplasm)

9027. r_PAS_chr3_0370_SP_degradation
   27 H2O + 27 ATP + PAS_chr3_0370_sp -> 27 H+ + 27 Phosphate + L-Glutamine + 27 ADP + L-Methionine + Glycine + 3 L-Arginine + L-Tryptophan + L-Phenylalanine + 2 L-Lysine + 5 L-Leucine + 4 L-Valine + 2 L-Isoleucine  (cytoplasm)

9028. r_PAS_chr3_0475_SP_degradation
   27 H2O + 27 ATP + PAS_chr3_0475_sp -> 27 H+ + 27 Phosphate + 6 L-Glutamate + 27 ADP + L-Methionine + 4 L-Serine + 2 L-Arginine + L-Lysine + L-Threonine + 2 L-Leucine + 3 L-Proline + L-Isoleucine  (cytoplasm)

9029. r_PAS_chr3_0483_SP_degradation
   27 H2O + 27 ATP + PAS_chr3_0483_sp -> 27 H+ + 27 Phosphate + L-Glutamine + 27 ADP + L-Methionine + L-Serine + 2 L-Alanine + 2 L-Asparagine + 2 L-Arginine + L-Tryptophan + L-Phenylalanine + L-Lysine + 2 L-Threonine + 3 L-Leucine + L-Valine + 3 L-Isoleucine  (cytoplasm)

9030. r_PAS_chr3_0515_SP_degradation
   27 H2O + 27 ATP + PAS_chr3_0515_sp -> 27 H+ + 27 Phosphate + L-Glutamine + 27 ADP + 2 L-Methionine + 2 L-Serine + L-Alanine + L-Aspartate + Glycine + L-Asparagine + 2 L-Arginine + L-Phenylalanine + 2 L-Lysine + L-Threonine + 2 L-Leucine + L-Valine + L-Proline + 2 L-Isoleucine  (cytoplasm)

9031. r_PAS_chr3_0538_subunit_degradation
   1444 H2O + 1444 ATP + PAS_chr3_0538_subunit -> 1444 H+ + 1444 Phosphate + 36 L-Glutamine + 66 L-Glutamate + 1444 ADP + 18 L-Methionine + 70 L-Serine + 69 L-Alanine + 53 L-Aspartate + 47 Glycine + 50 L-Asparagine + 56 L-Arginine + 11 L-Tryptophan + 77 L-Phenylalanine + 38 L-Lysine + 37 L-Tyrosine + 56 L-Threonine + 21 L-Cysteine + 144 L-Leucine + 27 L-Histidine + 73 L-Valine + 70 L-Proline + 93 L-Isoleucine  (cytoplasm)

9032. r_PAS_chr3_0685_SP_degradation
   26 H2O + 26 ATP + PAS_chr3_0685_sp -> 26 H+ + 26 Phosphate + L-Glutamine + 26 ADP + L-Methionine + 2 L-Serine + L-Alanine + 2 Glycine + 2 L-Phenylalanine + L-Lysine + L-Threonine + L-Cysteine + 4 L-Leucine + 2 L-Valine + 2 L-Isoleucine  (cytoplasm)

9033. r_PAS_chr3_0787_SP_degradation
   27 H2O + 27 ATP + PAS_chr3_0787_sp -> 27 H+ + 27 Phosphate + 27 ADP + 2 L-Methionine + 2 L-Serine + 2 L-Alanine + L-Asparagine + L-Arginine + 2 L-Phenylalanine + 3 L-Lysine + L-Cysteine + 4 L-Leucine + 2 L-Valine + L-Proline  (cytoplasm)

9034. r_PAS_chr3_1018_SP_degradation
   19 H2O + 19 ATP + PAS_chr3_1018_sp -> 19 H+ + 19 Phosphate + 19 ADP + L-Methionine + 2 L-Alanine + 2 L-Phenylalanine + L-Tyrosine + L-Threonine + 3 L-Cysteine + 3 L-Leucine + 2 L-Isoleucine  (cytoplasm)

9035. r_PAS_chr3_1167_subunit_degradation
   263 H2O + 263 ATP + PAS_chr3_1167_subunit -> 263 H+ + 263 Phosphate + 12 L-Glutamine + 11 L-Glutamate + 263 ADP + 5 L-Methionine + 17 L-Serine + 12 L-Alanine + 15 L-Aspartate + 16 Glycine + 11 L-Asparagine + 8 L-Arginine + 2 L-Tryptophan + 8 L-Phenylalanine + 13 L-Lysine + 9 L-Tyrosine + 14 L-Threonine + 3 L-Cysteine + 17 L-Leucine + L-Histidine + 13 L-Valine + L-Proline + 16 L-Isoleucine  (cytoplasm)

9036. r_PAS_chr3_1229_subunit_degradation
   1167 H2O + 1167 ATP + PAS_chr3_1229_subunit -> 1167 H+ + 1167 Phosphate + 46 L-Glutamine + 57 L-Glutamate + 1167 ADP + 14 L-Methionine + 70 L-Serine + 26 L-Alanine + 71 L-Aspartate + 26 Glycine + 69 L-Asparagine + 35 L-Arginine + 7 L-Tryptophan + 44 L-Phenylalanine + 64 L-Lysine + 38 L-Tyrosine + 44 L-Threonine + 9 L-Cysteine + 127 L-Leucine + 22 L-Histidine + 46 L-Valine + 20 L-Proline + 64 L-Isoleucine  (cytoplasm)

9037. r_PAS_chr3_1259_SP_degradation
   27 H2O + 27 ATP + PAS_chr3_1259_sp -> 27 H+ + 27 Phosphate + 2 L-Glutamate + 27 ADP + L-Methionine + 3 L-Serine + L-Aspartate + Glycine + 2 L-Asparagine + L-Tyrosine + L-Threonine + 2 L-Cysteine + 4 L-Leucine + 2 L-Valine + L-Isoleucine  (cytoplasm)

9038. r_PAS_chr4_0103_SP_degradation
   27 H2O + 27 ATP + PAS_chr4_0103_sp -> 27 H+ + 27 Phosphate + 2 L-Glutamine + 27 ADP + L-Methionine + L-Serine + 2 L-Asparagine + 2 L-Arginine + L-Phenylalanine + 2 L-Lysine + 2 L-Leucine + 2 L-Histidine + 2 L-Valine + 2 L-Proline + 2 L-Isoleucine  (cytoplasm)

9039. r_PAS_chr4_0156_SP_degradation
   27 H2O + 27 ATP + PAS_chr4_0156_sp -> 27 H+ + 27 Phosphate + 27 ADP + L-Methionine + 3 L-Serine + 2 L-Alanine + Glycine + L-Arginine + L-Tryptophan + 2 L-Phenylalanine + 2 L-Tyrosine + L-Threonine + 3 L-Leucine + L-Valine + 3 L-Isoleucine  (cytoplasm)

9040. r_PAS_chr4_0261_SP_degradation
   20 H2O + 20 ATP + PAS_chr4_0261_sp -> 20 H+ + 20 Phosphate + 20 ADP + L-Methionine + 2 L-Alanine + Glycine + L-Lysine + L-Tyrosine + 2 L-Cysteine + 4 L-Leucine + L-Valine + 3 L-Isoleucine  (cytoplasm)

9041. r_PAS_chr4_0395_SP_degradation
   27 H2O + 27 ATP + PAS_chr4_0395_sp -> 27 H+ + 27 Phosphate + 3 L-Glutamate + 27 ADP + L-Methionine + L-Serine + 2 L-Alanine + 2 L-Aspartate + L-Arginine + L-Tryptophan + L-Phenylalanine + 3 L-Tyrosine + 2 L-Threonine + 2 L-Valine + L-Proline + L-Isoleucine  (cytoplasm)

9042. r_PAS_chr4_0403_SP_degradation
   27 H2O + 27 ATP + PAS_chr4_0403_sp -> 27 H+ + 27 Phosphate + L-Glutamine + 27 ADP + L-Methionine + L-Serine + 2 L-Alanine + L-Aspartate + L-Asparagine + L-Arginine + L-Phenylalanine + 2 L-Threonine + 5 L-Leucine + L-Valine + L-Proline + 3 L-Isoleucine  (cytoplasm)

9043. r_PAS_chr4_0606_SP_degradation
   27 H2O + 27 ATP + PAS_chr4_0606_sp -> 27 H+ + 27 Phosphate + 27 ADP + 2 L-Methionine + L-Alanine + L-Aspartate + 2 Glycine + L-Phenylalanine + 3 L-Lysine + 3 L-Tyrosine + 3 L-Threonine + L-Leucine + L-Valine + 2 L-Proline + L-Isoleucine  (cytoplasm)

9044. r_PAS_chr4_0775_SP_degradation
   27 H2O + 27 ATP + PAS_chr4_0775_sp -> 27 H+ + 27 Phosphate + 27 ADP + L-Methionine + 2 L-Serine + L-Aspartate + Glycine + L-Asparagine + L-Arginine + L-Phenylalanine + 4 L-Leucine + 2 L-Histidine + 7 L-Isoleucine  (cytoplasm)

9045. r_PAS_chr4_0844_SP_degradation
   28 H2O + 28 ATP + PAS_chr4_0844_sp -> 28 H+ + 28 Phosphate + 2 L-Glutamine + 28 ADP + L-Methionine + 2 L-Serine + 4 L-Alanine + 2 L-Asparagine + L-Tryptophan + L-Phenylalanine + L-Lysine + 2 L-Threonine + 3 L-Leucine + L-Valine + 2 L-Isoleucine  (cytoplasm)

9046. PAS_c121_0005 folding into n (PAS_c121_0005_folding_n)
   PAS_c121_0005_peptide -> PAS_c121_0005_folding  (nucleus)

9047. PAS_c121_0005 Misfolding (PAS_c121_0005_misfold_n)
   PAS_c121_0005_folding -> PAS_c121_0005_misfolding  (nucleus)

9048. PAS_c121_0005 Misfolding (PAS_c121_0005_degradation_misfolding_n)
   PAS_c121_0005_misfolding -> PAS_c121_0005_subunit  (nucleus)

9049. PAS_chr1-1_0004 folding into n (PAS_chr1-1_0004_folding_n)
   PAS_chr1-1_0004_peptide -> PAS_chr1-1_0004_folding  (nucleus)

9050. PAS_chr1-1_0004 Misfolding (PAS_chr1-1_0004_misfold_n)
   PAS_chr1-1_0004_folding -> PAS_chr1-1_0004_misfolding  (nucleus)

9051. PAS_chr1-1_0004 Misfolding (PAS_chr1-1_0004_degradation_misfolding_n)
   PAS_chr1-1_0004_misfolding -> PAS_chr1-1_0004_subunit  (nucleus)

9052. PAS_chr1-1_0022 folding into n (PAS_chr1-1_0022_folding_n)
   PAS_chr1-1_0022_peptide -> PAS_chr1-1_0022_folding  (nucleus)

9053. PAS_chr1-1_0022 Misfolding (PAS_chr1-1_0022_misfold_n)
   PAS_chr1-1_0022_folding -> PAS_chr1-1_0022_misfolding  (nucleus)

9054. PAS_chr1-1_0022 Misfolding (PAS_chr1-1_0022_degradation_misfolding_n)
   PAS_chr1-1_0022_misfolding -> PAS_chr1-1_0022_subunit  (nucleus)

9055. PAS_chr1-1_0046 folding into n (PAS_chr1-1_0046_folding_n)
   PAS_chr1-1_0046_peptide -> PAS_chr1-1_0046_folding  (nucleus)

9056. PAS_chr1-1_0046 Misfolding (PAS_chr1-1_0046_misfold_n)
   PAS_chr1-1_0046_folding -> PAS_chr1-1_0046_misfolding  (nucleus)

9057. PAS_chr1-1_0046 Misfolding (PAS_chr1-1_0046_degradation_misfolding_n)
   PAS_chr1-1_0046_misfolding -> PAS_chr1-1_0046_subunit  (nucleus)

9058. PAS_chr1-1_0058 folding into n (PAS_chr1-1_0058_folding_n)
   PAS_chr1-1_0058_peptide -> PAS_chr1-1_0058_folding  (nucleus)

9059. PAS_chr1-1_0058 Misfolding (PAS_chr1-1_0058_misfold_n)
   PAS_chr1-1_0058_folding -> PAS_chr1-1_0058_misfolding  (nucleus)

9060. PAS_chr1-1_0058 Misfolding (PAS_chr1-1_0058_degradation_misfolding_n)
   PAS_chr1-1_0058_misfolding -> PAS_chr1-1_0058_subunit  (nucleus)

9061. PAS_chr1-1_0061 folding into n (PAS_chr1-1_0061_folding_n)
   PAS_chr1-1_0061_peptide -> PAS_chr1-1_0061_folding  (nucleus)

9062. PAS_chr1-1_0061 Misfolding (PAS_chr1-1_0061_misfold_n)
   PAS_chr1-1_0061_folding -> PAS_chr1-1_0061_misfolding  (nucleus)

9063. PAS_chr1-1_0061 Misfolding (PAS_chr1-1_0061_degradation_misfolding_n)
   PAS_chr1-1_0061_misfolding -> PAS_chr1-1_0061_subunit  (nucleus)

9064. PAS_chr1-1_0065 folding into n (PAS_chr1-1_0065_folding_n)
   PAS_chr1-1_0065_peptide -> PAS_chr1-1_0065_folding  (nucleus)

9065. PAS_chr1-1_0065 Misfolding (PAS_chr1-1_0065_misfold_n)
   PAS_chr1-1_0065_folding -> PAS_chr1-1_0065_misfolding  (nucleus)

9066. PAS_chr1-1_0065 Misfolding (PAS_chr1-1_0065_degradation_misfolding_n)
   PAS_chr1-1_0065_misfolding -> PAS_chr1-1_0065_subunit  (nucleus)

9067. PAS_chr1-1_0088 folding into n (PAS_chr1-1_0088_folding_n)
   PAS_chr1-1_0088_peptide -> PAS_chr1-1_0088_folding  (nucleus)

9068. PAS_chr1-1_0088 Misfolding (PAS_chr1-1_0088_misfold_n)
   PAS_chr1-1_0088_folding -> PAS_chr1-1_0088_misfolding  (nucleus)

9069. PAS_chr1-1_0088 Misfolding (PAS_chr1-1_0088_degradation_misfolding_n)
   PAS_chr1-1_0088_misfolding -> PAS_chr1-1_0088_subunit  (nucleus)

9070. PAS_chr1-1_0179 folding into n (PAS_chr1-1_0179_folding_n)
   PAS_chr1-1_0179_peptide -> PAS_chr1-1_0179_folding  (nucleus)

9071. PAS_chr1-1_0179 Misfolding (PAS_chr1-1_0179_misfold_n)
   PAS_chr1-1_0179_folding -> PAS_chr1-1_0179_misfolding  (nucleus)

9072. PAS_chr1-1_0179 Misfolding (PAS_chr1-1_0179_degradation_misfolding_n)
   PAS_chr1-1_0179_misfolding -> PAS_chr1-1_0179_subunit  (nucleus)

9073. PAS_chr1-1_0187 folding into n (PAS_chr1-1_0187_folding_n)
   PAS_chr1-1_0187_peptide -> PAS_chr1-1_0187_folding  (nucleus)

9074. PAS_chr1-1_0187 Misfolding (PAS_chr1-1_0187_misfold_n)
   PAS_chr1-1_0187_folding -> PAS_chr1-1_0187_misfolding  (nucleus)

9075. PAS_chr1-1_0187 Misfolding (PAS_chr1-1_0187_degradation_misfolding_n)
   PAS_chr1-1_0187_misfolding -> PAS_chr1-1_0187_subunit  (nucleus)

9076. PAS_chr1-1_0291 folding into n (PAS_chr1-1_0291_folding_n)
   PAS_chr1-1_0291_peptide -> PAS_chr1-1_0291_folding  (nucleus)

9077. PAS_chr1-1_0291 Misfolding (PAS_chr1-1_0291_misfold_n)
   PAS_chr1-1_0291_folding -> PAS_chr1-1_0291_misfolding  (nucleus)

9078. PAS_chr1-1_0291 Misfolding (PAS_chr1-1_0291_degradation_misfolding_n)
   PAS_chr1-1_0291_misfolding -> PAS_chr1-1_0291_subunit  (nucleus)

9079. PAS_chr1-1_0292 folding into n (PAS_chr1-1_0292_folding_n)
   PAS_chr1-1_0292_peptide -> PAS_chr1-1_0292_folding  (nucleus)

9080. PAS_chr1-1_0292 Misfolding (PAS_chr1-1_0292_misfold_n)
   PAS_chr1-1_0292_folding -> PAS_chr1-1_0292_misfolding  (nucleus)

9081. PAS_chr1-1_0292 Misfolding (PAS_chr1-1_0292_degradation_misfolding_n)
   PAS_chr1-1_0292_misfolding -> PAS_chr1-1_0292_subunit  (nucleus)

9082. PAS_chr1-1_0331 folding into n (PAS_chr1-1_0331_folding_n)
   PAS_chr1-1_0331_peptide -> PAS_chr1-1_0331_folding  (nucleus)

9083. PAS_chr1-1_0331 Misfolding (PAS_chr1-1_0331_misfold_n)
   PAS_chr1-1_0331_folding -> PAS_chr1-1_0331_misfolding  (nucleus)

9084. PAS_chr1-1_0331 Misfolding (PAS_chr1-1_0331_degradation_misfolding_n)
   PAS_chr1-1_0331_misfolding -> PAS_chr1-1_0331_subunit  (nucleus)

9085. PAS_chr1-1_0335 folding into n (PAS_chr1-1_0335_folding_n)
   PAS_chr1-1_0335_peptide -> PAS_chr1-1_0335_folding  (nucleus)

9086. PAS_chr1-1_0335 Misfolding (PAS_chr1-1_0335_misfold_n)
   PAS_chr1-1_0335_folding -> PAS_chr1-1_0335_misfolding  (nucleus)

9087. PAS_chr1-1_0335 Misfolding (PAS_chr1-1_0335_degradation_misfolding_n)
   PAS_chr1-1_0335_misfolding -> PAS_chr1-1_0335_subunit  (nucleus)

9088. PAS_chr1-1_0349 folding into n (PAS_chr1-1_0349_folding_n)
   PAS_chr1-1_0349_peptide -> PAS_chr1-1_0349_folding  (nucleus)

9089. PAS_chr1-1_0349 Misfolding (PAS_chr1-1_0349_misfold_n)
   PAS_chr1-1_0349_folding -> PAS_chr1-1_0349_misfolding  (nucleus)

9090. PAS_chr1-1_0349 Misfolding (PAS_chr1-1_0349_degradation_misfolding_n)
   PAS_chr1-1_0349_misfolding -> PAS_chr1-1_0349_subunit  (nucleus)

9091. PAS_chr1-1_0377 folding into n (PAS_chr1-1_0377_folding_n)
   PAS_chr1-1_0377_peptide -> PAS_chr1-1_0377_folding  (nucleus)

9092. PAS_chr1-1_0377 Misfolding (PAS_chr1-1_0377_misfold_n)
   PAS_chr1-1_0377_folding -> PAS_chr1-1_0377_misfolding  (nucleus)

9093. PAS_chr1-1_0377 Misfolding (PAS_chr1-1_0377_degradation_misfolding_n)
   PAS_chr1-1_0377_misfolding -> PAS_chr1-1_0377_subunit  (nucleus)

9094. PAS_chr1-1_0414 folding into n (PAS_chr1-1_0414_folding_n)
   PAS_chr1-1_0414_peptide -> PAS_chr1-1_0414_folding  (nucleus)

9095. PAS_chr1-1_0414 Misfolding (PAS_chr1-1_0414_misfold_n)
   PAS_chr1-1_0414_folding -> PAS_chr1-1_0414_misfolding  (nucleus)

9096. PAS_chr1-1_0414 Misfolding (PAS_chr1-1_0414_degradation_misfolding_n)
   PAS_chr1-1_0414_misfolding -> PAS_chr1-1_0414_subunit  (nucleus)

9097. PAS_chr1-1_0443 folding into n (PAS_chr1-1_0443_folding_n)
   PAS_chr1-1_0443_peptide -> PAS_chr1-1_0443_folding  (nucleus)

9098. PAS_chr1-1_0443 Misfolding (PAS_chr1-1_0443_misfold_n)
   PAS_chr1-1_0443_folding -> PAS_chr1-1_0443_misfolding  (nucleus)

9099. PAS_chr1-1_0443 Misfolding (PAS_chr1-1_0443_degradation_misfolding_n)
   PAS_chr1-1_0443_misfolding -> PAS_chr1-1_0443_subunit  (nucleus)

9100. PAS_chr1-3_0056 folding into n (PAS_chr1-3_0056_folding_n)
   PAS_chr1-3_0056_peptide -> PAS_chr1-3_0056_folding  (nucleus)

9101. PAS_chr1-3_0056 Misfolding (PAS_chr1-3_0056_misfold_n)
   PAS_chr1-3_0056_folding -> PAS_chr1-3_0056_misfolding  (nucleus)

9102. PAS_chr1-3_0056 Misfolding (PAS_chr1-3_0056_degradation_misfolding_n)
   PAS_chr1-3_0056_misfolding -> PAS_chr1-3_0056_subunit  (nucleus)

9103. PAS_chr1-3_0110 folding into n (PAS_chr1-3_0110_folding_n)
   PAS_chr1-3_0110_peptide -> PAS_chr1-3_0110_folding  (nucleus)

9104. PAS_chr1-3_0110 Misfolding (PAS_chr1-3_0110_misfold_n)
   PAS_chr1-3_0110_folding -> PAS_chr1-3_0110_misfolding  (nucleus)

9105. PAS_chr1-3_0110 Misfolding (PAS_chr1-3_0110_degradation_misfolding_n)
   PAS_chr1-3_0110_misfolding -> PAS_chr1-3_0110_subunit  (nucleus)

9106. PAS_chr1-3_0112 folding into n (PAS_chr1-3_0112_folding_n)
   PAS_chr1-3_0112_peptide -> PAS_chr1-3_0112_folding  (nucleus)

9107. PAS_chr1-3_0112 Misfolding (PAS_chr1-3_0112_misfold_n)
   PAS_chr1-3_0112_folding -> PAS_chr1-3_0112_misfolding  (nucleus)

9108. PAS_chr1-3_0112 Misfolding (PAS_chr1-3_0112_degradation_misfolding_n)
   PAS_chr1-3_0112_misfolding -> PAS_chr1-3_0112_subunit  (nucleus)

9109. PAS_chr1-3_0123 folding into n (PAS_chr1-3_0123_folding_n)
   PAS_chr1-3_0123_peptide -> PAS_chr1-3_0123_folding  (nucleus)

9110. PAS_chr1-3_0123 Misfolding (PAS_chr1-3_0123_misfold_n)
   PAS_chr1-3_0123_folding -> PAS_chr1-3_0123_misfolding  (nucleus)

9111. PAS_chr1-3_0123 Misfolding (PAS_chr1-3_0123_degradation_misfolding_n)
   PAS_chr1-3_0123_misfolding -> PAS_chr1-3_0123_subunit  (nucleus)

9112. PAS_chr1-3_0188 folding into n (PAS_chr1-3_0188_folding_n)
   PAS_chr1-3_0188_peptide -> PAS_chr1-3_0188_folding  (nucleus)

9113. PAS_chr1-3_0188 Misfolding (PAS_chr1-3_0188_misfold_n)
   PAS_chr1-3_0188_folding -> PAS_chr1-3_0188_misfolding  (nucleus)

9114. PAS_chr1-3_0188 Misfolding (PAS_chr1-3_0188_degradation_misfolding_n)
   PAS_chr1-3_0188_misfolding -> PAS_chr1-3_0188_subunit  (nucleus)

9115. PAS_chr1-3_0228 folding into n (PAS_chr1-3_0228_folding_n)
   PAS_chr1-3_0228_peptide -> PAS_chr1-3_0228_folding  (nucleus)

9116. PAS_chr1-3_0228 Misfolding (PAS_chr1-3_0228_misfold_n)
   PAS_chr1-3_0228_folding -> PAS_chr1-3_0228_misfolding  (nucleus)

9117. PAS_chr1-3_0228 Misfolding (PAS_chr1-3_0228_degradation_misfolding_n)
   PAS_chr1-3_0228_misfolding -> PAS_chr1-3_0228_subunit  (nucleus)

9118. PAS_chr1-3_0272 folding into n (PAS_chr1-3_0272_folding_n)
   PAS_chr1-3_0272_peptide -> PAS_chr1-3_0272_folding  (nucleus)

9119. PAS_chr1-3_0272 Misfolding (PAS_chr1-3_0272_misfold_n)
   PAS_chr1-3_0272_folding -> PAS_chr1-3_0272_misfolding  (nucleus)

9120. PAS_chr1-3_0272 Misfolding (PAS_chr1-3_0272_degradation_misfolding_n)
   PAS_chr1-3_0272_misfolding -> PAS_chr1-3_0272_subunit  (nucleus)

9121. PAS_chr1-4_0211 folding into n (PAS_chr1-4_0211_folding_n)
   PAS_chr1-4_0211_peptide -> PAS_chr1-4_0211_folding  (nucleus)

9122. PAS_chr1-4_0211 Misfolding (PAS_chr1-4_0211_misfold_n)
   PAS_chr1-4_0211_folding -> PAS_chr1-4_0211_misfolding  (nucleus)

9123. PAS_chr1-4_0211 Misfolding (PAS_chr1-4_0211_degradation_misfolding_n)
   PAS_chr1-4_0211_misfolding -> PAS_chr1-4_0211_subunit  (nucleus)

9124. PAS_chr1-4_0276 folding into n (PAS_chr1-4_0276_folding_n)
   PAS_chr1-4_0276_peptide -> PAS_chr1-4_0276_folding  (nucleus)

9125. PAS_chr1-4_0276 Misfolding (PAS_chr1-4_0276_misfold_n)
   PAS_chr1-4_0276_folding -> PAS_chr1-4_0276_misfolding  (nucleus)

9126. PAS_chr1-4_0276 Misfolding (PAS_chr1-4_0276_degradation_misfolding_n)
   PAS_chr1-4_0276_misfolding -> PAS_chr1-4_0276_subunit  (nucleus)

9127. PAS_chr1-4_0277 folding into n (PAS_chr1-4_0277_folding_n)
   PAS_chr1-4_0277_peptide -> PAS_chr1-4_0277_folding  (nucleus)

9128. PAS_chr1-4_0277 Misfolding (PAS_chr1-4_0277_misfold_n)
   PAS_chr1-4_0277_folding -> PAS_chr1-4_0277_misfolding  (nucleus)

9129. PAS_chr1-4_0277 Misfolding (PAS_chr1-4_0277_degradation_misfolding_n)
   PAS_chr1-4_0277_misfolding -> PAS_chr1-4_0277_subunit  (nucleus)

9130. PAS_chr1-4_0285 folding into n (PAS_chr1-4_0285_folding_n)
   PAS_chr1-4_0285_peptide -> PAS_chr1-4_0285_folding  (nucleus)

9131. PAS_chr1-4_0285 Misfolding (PAS_chr1-4_0285_misfold_n)
   PAS_chr1-4_0285_folding -> PAS_chr1-4_0285_misfolding  (nucleus)

9132. PAS_chr1-4_0285 Misfolding (PAS_chr1-4_0285_degradation_misfolding_n)
   PAS_chr1-4_0285_misfolding -> PAS_chr1-4_0285_subunit  (nucleus)

9133. PAS_chr1-4_0311 folding into n (PAS_chr1-4_0311_folding_n)
   PAS_chr1-4_0311_peptide -> PAS_chr1-4_0311_folding  (nucleus)

9134. PAS_chr1-4_0311 Misfolding (PAS_chr1-4_0311_misfold_n)
   PAS_chr1-4_0311_folding -> PAS_chr1-4_0311_misfolding  (nucleus)

9135. PAS_chr1-4_0311 Misfolding (PAS_chr1-4_0311_degradation_misfolding_n)
   PAS_chr1-4_0311_misfolding -> PAS_chr1-4_0311_subunit  (nucleus)

9136. PAS_chr1-4_0319 folding into n (PAS_chr1-4_0319_folding_n)
   PAS_chr1-4_0319_peptide -> PAS_chr1-4_0319_folding  (nucleus)

9137. PAS_chr1-4_0319 Misfolding (PAS_chr1-4_0319_misfold_n)
   PAS_chr1-4_0319_folding -> PAS_chr1-4_0319_misfolding  (nucleus)

9138. PAS_chr1-4_0319 Misfolding (PAS_chr1-4_0319_degradation_misfolding_n)
   PAS_chr1-4_0319_misfolding -> PAS_chr1-4_0319_subunit  (nucleus)

9139. PAS_chr1-4_0356 folding into n (PAS_chr1-4_0356_folding_n)
   PAS_chr1-4_0356_peptide -> PAS_chr1-4_0356_folding  (nucleus)

9140. PAS_chr1-4_0356 Misfolding (PAS_chr1-4_0356_misfold_n)
   PAS_chr1-4_0356_folding -> PAS_chr1-4_0356_misfolding  (nucleus)

9141. PAS_chr1-4_0356 Misfolding (PAS_chr1-4_0356_degradation_misfolding_n)
   PAS_chr1-4_0356_misfolding -> PAS_chr1-4_0356_subunit  (nucleus)

9142. PAS_chr1-4_0403 folding into n (PAS_chr1-4_0403_folding_n)
   PAS_chr1-4_0403_peptide -> PAS_chr1-4_0403_folding  (nucleus)

9143. PAS_chr1-4_0403 Misfolding (PAS_chr1-4_0403_misfold_n)
   PAS_chr1-4_0403_folding -> PAS_chr1-4_0403_misfolding  (nucleus)

9144. PAS_chr1-4_0403 Misfolding (PAS_chr1-4_0403_degradation_misfolding_n)
   PAS_chr1-4_0403_misfolding -> PAS_chr1-4_0403_subunit  (nucleus)

9145. PAS chr1-4 0490 ERAD misfold sec Kar2p complex (PAS_chr1-4_0490_misfold_ERAD_sec_Kar2p_complex)
   3 ATP + 3 H2O + PAS_chr1-4_0490 -> 3 ADP + 3 Phosphate + 3 H+ + PAS_chr1-4_0490_misf  (endoplasmic reticulum)

9146. PAS_chr1-4_0490_ERAD2B
   PAS_chr1-4_0490_misf -> PAS_chr1-4_0490_misf_G1  (endoplasmic reticulum)

9147. PAS_chr1-4_0490_ER no real function3 (PAS_chr1-4_0490_ERAD3B)
   PAS_chr1-4_0490_misf_G1 -> PAS_chr1-4_0490_misf_G2  (endoplasmic reticulum)

9148. PAS_chr1-4_0490_ER no real function4 (PAS_chr1-4_0490_ERAD4B)
   PAS_chr1-4_0490_misf_G2 -> PAS_chr1-4_0490_misf_G3  (endoplasmic reticulum)